Pathway: Styrene degradation - Brucella ceti TE10759-12
KEGG pathway bcet00643
Organism: Brucella ceti TE10759-12 (Prokaryotes > Bacteria > Alphaproteobacteria > Brucella)
Genes are placed on KEGG's reference pathway by orthology. The organism may not use every step.
Only part of this genome's gene assignments is listed here.
Class: Metabolism > Xenobiotics biodegradation and metabolism

[Reactions]
Lactoyl-CoA => (S)-Lactate. Lactoyl-CoA + Acetate <=> (S)-Lactate + Acetyl-CoA (R05508, EC 2.8.3.1). Catalysed by propionate CoA-transferase: V910_100020.
Acrylamide => Acrylic acid. Acrylic acid + Ammonia <=> Acrylamide + H2O (R05551, EC 3.5.1.4). Catalysed by amidase: V910_200191, V910_201098.
3-Vinylcatechol => 2-Hydroxy-6-oxoocta-2,4,7-trienoate. 3-Vinylcatechol + Oxygen <=> 2-Hydroxy-6-oxoocta-2,4,7-trienoate (R05404, EC 1.13.11.2). Catalysed by catechol 2,3-dioxygenase: V910_101131.
2-Phenylacetamide => Phenylacetic acid. 2-Phenylacetamide + H2O <=> Phenylacetic acid + Ammonia (R02540, EC 3.5.1.4). Catalysed by amidase: V910_200191, V910_201098.
